One subsystem of AGORA2 Escherichia coli DEC2E, a genome-scale metabolic model of Escherichia coli DEC2E, version 2.01: 203 reactions and 70 genes (part 2 of 2).

reaction | equation | compartment | EC | gene rule | PMID
CDP-diacylglycerol synthetase (n-C14:1) | CTP + proton + 1,2-ditetradec-7-enoyl-sn-glycerol 3-phosphate → CDP-1,2-ditetradec-7-enoylglycerol + Diphosphate | cytosol | 2.7.7.41 | WP_000922439.1 or BD19_RS22715 | -
CDP-Diacylglycerol pyrophostatase (n-C14:1) | CDP-1,2-ditetradec-7-enoylglycerol + Water → CMP + 2 proton + 1,2-ditetradec-7-enoyl-sn-glycerol 3-phosphate | cytosol | 3.6.1.26 | WP_001298413.1 or BD19_RS02975 | -
Phosphatidylglycerol synthase (n-C14:1) | CDP-1,2-ditetradec-7-enoylglycerol + Glycerol 3-phosphate → CMP + proton + Phosphatidylglycerophosphate (ditetradec-7-enoyl, n-C14:1) | cytosol | 2.7.8.5 | WP_001160187.1 or BD19_RS14195 | -
phosphatidylglycerol phosphate phosphatase (n-C14:1) | Water + Phosphatidylglycerophosphate (ditetradec-7-enoyl, n-C14:1) → Phosphatidylglycerol (ditetradec-7-enoyl, n-C14:1) + hydrogenphosphate | cytosol | 3.1.3.27 | (WP_000154049.1 or BD19_RS21685) or (BD19_RS17035 or WP_001256548.1) | -
Phosphatidylserine syntase (n-C14:1) | CDP-1,2-ditetradec-7-enoylglycerol + L-serine → CMP + proton + phosphatidylserine (ditetradec-7-enoyl, n-C14:1) | cytosol | 2.7.8.8 | BD19_RS10335 | -
Phosphatidylserine decarboxylase (n-C14:1) | proton + phosphatidylserine (ditetradec-7-enoyl, n-C14:1) → Carbon dioxide + phosphatidylethanolamine (ditetradec-7-enoyl, n-C14:1) | cytosol | 4.1.1.65 | BD19_RS01295 | -
diacylglycerol kinase (n-C16:0) | 1,2-Diacyl-sn-glycerol (dihexadecanoyl, n-C16:0) + ATP → ADP + proton + 1,2-dihexadecanoyl-sn-glycerol 3-phosphate | cytosol | 2.7.1.107 | BD19_RS02275 or WP_000002899.1 | -
diacylglycerol kinase (n-C16:1) | 1,2-Diacyl-sn-glycerol (dihexadec-9-enoyl, n-C16:1) + ATP → ADP + proton + 1,2-dihexadec-9-enoyl-sn-glycerol 3-phosphate | cytosol | 2.7.1.107 | WP_000002899.1 or BD19_RS02275 | -
CDP-diacylglycerol synthetase (n-C16:1) | CTP + proton + 1,2-dihexadec-9-enoyl-sn-glycerol 3-phosphate → CDP-1,2-dihexadec-9-enoylglycerol + Diphosphate | cytosol | 2.7.7.41 | BD19_RS22715 or WP_000922439.1 | -
CDP-Diacylglycerol pyrophostatase (n-C16:1) | CDP-1,2-dihexadec-9-enoylglycerol + Water → CMP + 2 proton + 1,2-dihexadec-9-enoyl-sn-glycerol 3-phosphate | cytosol | 3.6.1.26 | BD19_RS02975 or WP_001298413.1 | -
Phosphatidylglycerol synthase (n-C16:1) | CDP-1,2-dihexadec-9-enoylglycerol + Glycerol 3-phosphate → CMP + proton + Phosphatidylglycerophosphate (dihexadec-9-enoyl, n-C16:1) | cytosol | 2.7.8.5 | BD19_RS14195 or WP_001160187.1 | -
phosphatidylglycerol phosphate phosphatase (n-C16:1) | Water + Phosphatidylglycerophosphate (dihexadec-9-enoyl, n-C16:1) → Phosphatidylglycerol (dihexadec-9-enoyl, n-C16:1) + hydrogenphosphate | cytosol | 3.1.3.27 | (WP_000154049.1 or BD19_RS21685) or (BD19_RS17035 or WP_001256548.1) | -
Phosphatidylserine syntase (n-C16:1) | CDP-1,2-dihexadec-9-enoylglycerol + L-serine → CMP + proton + phosphatidylserine (dihexadec-9-enoyl, n-C16:1) | cytosol | 2.7.8.8 | BD19_RS10335 | -
Phosphatidylserine decarboxylase (n-C16:1) | proton + phosphatidylserine (dihexadec-9-enoyl, n-C16:1) → Carbon dioxide + phosphatidylethanolamine (dihexadec-9enoyl, n-C16:1) | cytosol | 4.1.1.65 | BD19_RS01295 | -
diacylglycerol kinase (n-C18:0) | 1,2-Diacyl-sn-glycerol (dioctadecanoyl, n-C18:0) + ATP → ADP + proton + 1,2-dioctadecanoyl-sn-glycerol 3-phosphate | cytosol | 2.7.1.107 | BD19_RS02275 or WP_000002899.1 | -
diacylglycerol kinase (n-C18:1) | 1,2-Diacyl-sn-glycerol (dioctadec-11-enoyl, n-C18:1) + ATP → ADP + proton + 1,2-dioctadec-11-enoyl-sn-glycerol 3-phosphate | cytosol | 2.7.1.107 | BD19_RS02275 or WP_000002899.1 | -
CDP-diacylglycerol synthetase (n-C18:1) | CTP + proton + 1,2-dioctadec-11-enoyl-sn-glycerol 3-phosphate → CDP-1,2-dioctadec-11-enoylglycerol + Diphosphate | cytosol | 2.7.7.41 | BD19_RS22715 or WP_000922439.1 | -
CDP-Diacylglycerol pyrophostatase (n-C18:1) | CDP-1,2-dioctadec-11-enoylglycerol + Water → CMP + 2 proton + 1,2-dioctadec-11-enoyl-sn-glycerol 3-phosphate | cytosol | 3.6.1.26 | WP_001298413.1 or BD19_RS02975 | -
Phosphatidylglycerol synthase (n-C18:1) | CDP-1,2-dioctadec-11-enoylglycerol + Glycerol 3-phosphate → CMP + proton + Phosphatidylglycerophosphate (dioctadec-11-enoyl, n-C18:1) | cytosol | 2.7.8.5 | WP_001160187.1 or BD19_RS14195 | -
phosphatidylglycerol phosphate phosphatase (n-C18:1) | Water + Phosphatidylglycerophosphate (dioctadec-11-enoyl, n-C18:1) → Phosphatidylglycerol (dioctadec-11-enoyl, n-C18:1) + hydrogenphosphate | cytosol | 3.1.3.27 | (BD19_RS21685 or WP_000154049.1) or (WP_001256548.1 or BD19_RS17035) | -
Phosphatidylserine syntase (n-C18:1) | CDP-1,2-dioctadec-11-enoylglycerol + L-serine → CMP + proton + phosphatidylserine (dioctadec-11-enoyl, n-C18:1) | cytosol | 2.7.8.8 | BD19_RS10335 | -
Phosphatidylserine decarboxylase (n-C18:1) | proton + phosphatidylserine (dioctadec-11-enoyl, n-C18:1) → Carbon dioxide + phosphatidylethanolamine (dioctadec-11-enoyl, n-C18:1) | cytosol | 4.1.1.65 | BD19_RS01295 | -
Ethanolamine-Phosphate Cytidylyltransferase | (2-Aminoethyl)phosphonate + CTP + proton → CMP-2-aminoethylphosphonate + Diphosphate | cytosol | 2.7.7.14 | BD19_RS20770 | -
Glycerophosphodiester Phosphodiesterase (Glycerophosphocholine) | sn-Glycero-3-phosphocholine + Water → Choline + Glycerol 3-phosphate + proton | cytosol | 3.1.4.2, 3.1.4.46 | WP_000073560.1 or BD19_RS05735 | -
Choline dehydrogenase (NADP) | Choline + Nicotinamide adenine dinucleotide phosphate ⇌ betaine aldehyde + proton + Nicotinamide adenine dinucleotide phosphate - reduced | cytosol | - | WP_000737368.1 or BD19_RS17410 or WP_000234753.1 or BD19_RS08440 or BD19_RS03200 or WP_000645206.1 or WP_001058802.1 or BD19_RS16350 or BD19_RS22020 or BD19_RS04985 or WP_012578983.1 or BD19_RS20600 | -
glycerol-3-phosphate acyltransferase (C12:0) | Dodecanoyl-ACP (n-C12:0ACP) + Glycerol 3-phosphate → 1-acyl-sn-glycerol 3-phosphate(2-) + acyl carrier protein | cytosol | 2.3.1.15 | (BD19_RS02280 or WP_001272796.1) or (BD19_RS18235 and BD19_RS07470) | -
1-tetradecanoyl-sn-glycerol 3-phosphate O-acyltransferase (n-C12:0) | 1-acyl-sn-glycerol 3-phosphate(2-) + Dodecanoyl-ACP (n-C12:0ACP) → acyl carrier protein + 1,2-didodecanoyl-sn-glycerol 3-phosphate | cytosol | 2.3.1.51 | WP_000965712.1 or BD19_RS07670 | -
Lysophospholipase L1 (2-acylglycerophosphotidate, n-C12:0) | 1-acyl-sn-glycerol 3-phosphate(2-) + Water → laurate + Glycerol 3-phosphate + proton | cytosol | 3.1.1.5 | BD19_RS03545 or WP_000487669.1 | -
glycerol-3-phosphate acyltransferase (C14:0) | Glycerol 3-phosphate + Myristoyl-ACP (n-C14:0ACP) → 1-tetradecanoyl-sn-glycerol 3-phosphate + acyl carrier protein | cytosol | 2.3.1.15 | (WP_001272796.1 or BD19_RS02280) or (BD19_RS18235 and BD19_RS07470) | -
1-tetradecanoyl-sn-glycerol 3-phosphate O-acyltransferase (n-C14:0) | 1-tetradecanoyl-sn-glycerol 3-phosphate + Myristoyl-ACP (n-C14:0ACP) → acyl carrier protein + 1,2-ditetradecanoyl-sn-glycerol 3-phosphate | cytosol | 2.3.1.51 | WP_000965712.1 or BD19_RS07670 | -
Lysophospholipase L1 (2-acylglycerophosphotidate, n-C14:0) | 1-tetradecanoyl-sn-glycerol 3-phosphate + Water → Glycerol 3-phosphate + proton + tetradecanoate (n-C14:0) | cytosol | 3.1.1.5 | WP_000487669.1 or BD19_RS03545 | -
glycerol-3-phosphate acyltransferase (C14:1) | Glycerol 3-phosphate + cis-tetradec-7-enoyl-[acyl-carrier protein] (n-C14:1) → 1-tetradec-7-enoyl-sn-glycerol 3-phosphate + acyl carrier protein | cytosol | 2.3.1.15 | (BD19_RS02280 or WP_001272796.1) or (BD19_RS07470 and BD19_RS18235) | -
1-tetradec-7-enoyl-sn-glycerol 3-phosphate O-acyltransferase (n-C14:1) | 1-tetradec-7-enoyl-sn-glycerol 3-phosphate + cis-tetradec-7-enoyl-[acyl-carrier protein] (n-C14:1) → acyl carrier protein + 1,2-ditetradec-7-enoyl-sn-glycerol 3-phosphate | cytosol | 2.3.1.51 | BD19_RS07670 or WP_000965712.1 | -
Lysophospholipase L1 (2-acylglycerophosphotidate, n-C14:1) | 1-tetradec-7-enoyl-sn-glycerol 3-phosphate + Water → Glycerol 3-phosphate + proton + tetradecenoate (n-C14:1) | cytosol | 3.1.1.5 | BD19_RS03545 or WP_000487669.1 | -
glycerol-3-phosphate acyltransferase (C16:0) | Glycerol 3-phosphate + Palmitoyl-ACP (n-C16:0ACP) → 1-hexadecanoyl-sn-glycerol 3-phosphate + acyl carrier protein | cytosol | 2.3.1.15 | (BD19_RS02280 or WP_001272796.1) or (BD19_RS07470 and BD19_RS18235) | -
1-hexadecanoyl-sn-glycerol 3-phosphate O-acyltransferase (n-C16:0) | 1-hexadecanoyl-sn-glycerol 3-phosphate + Palmitoyl-ACP (n-C16:0ACP) → acyl carrier protein + 1,2-dihexadecanoyl-sn-glycerol 3-phosphate | cytosol | 2.3.1.51 | BD19_RS07670 or WP_000965712.1 | -
Lysophospholipase L1 (2-acylglycerophosphotidate, n-C16:0) | 1-hexadecanoyl-sn-glycerol 3-phosphate + Water → Glycerol 3-phosphate + proton + Hexadecanoate (n-C16:0) | cytosol | 3.1.1.5 | BD19_RS03545 or WP_000487669.1 | -
glycerol-3-phosphate acyltransferase (C16:1) | Glycerol 3-phosphate + cis-hexadec-9-enoyl-[acyl-carrier protein] (n-C16:1) → 1-hexadec-9-enoyl-sn-glycerol 3-phosphate + acyl carrier protein | cytosol | 2.3.1.15 | (WP_001272796.1 or BD19_RS02280) or (BD19_RS18235 and BD19_RS07470) | -
1-hexadec-7-enoyl-sn-glycerol 3-phosphate O-acyltransferase (n-C16:1) | 1-hexadec-9-enoyl-sn-glycerol 3-phosphate + cis-hexadec-9-enoyl-[acyl-carrier protein] (n-C16:1) → acyl carrier protein + 1,2-dihexadec-9-enoyl-sn-glycerol 3-phosphate | cytosol | 2.3.1.51 | WP_000965712.1 or BD19_RS07670 | -
Lysophospholipase L1 (2-acylglycerophosphotidate, n-C16:1) | 1-hexadec-9-enoyl-sn-glycerol 3-phosphate + Water → Glycerol 3-phosphate + proton + Hexadecenoate (n-C16:1) | cytosol | 3.1.1.5 | BD19_RS03545 or WP_000487669.1 | -
glycerol-3-phosphate acyltransferase (C18:0) | Glycerol 3-phosphate + Octadecanoyl-ACP (n-C18:0ACP) → 1-octadecanoyl-sn-glycerol 3-phosphate + acyl carrier protein | cytosol | 2.3.1.15 | (WP_001272796.1 or BD19_RS02280) or (BD19_RS07470 and BD19_RS18235) | -
1-octadecanoyl-sn-glycerol 3-phosphate O-acyltransferase (n-C18:0) | 1-octadecanoyl-sn-glycerol 3-phosphate + Octadecanoyl-ACP (n-C18:0ACP) → acyl carrier protein + 1,2-dioctadecanoyl-sn-glycerol 3-phosphate | cytosol | 2.3.1.51 | WP_000965712.1 or BD19_RS07670 | -
Lysophospholipase L1 (2-acylglycerophosphotidate, n-C18:0) | 1-octadecanoyl-sn-glycerol 3-phosphate + Water → Glycerol 3-phosphate + proton + octadecanoate (n-C18:0) | cytosol | 3.1.1.5 | WP_000487669.1 or BD19_RS03545 | -
glycerol-3-phosphate acyltransferase (C18:1) | Glycerol 3-phosphate + cis-octadec-11-enoyl-[acyl-carrier protein] (n-C18:1) → 1-octadec-11-enoyl-sn-glycerol 3-phosphate + acyl carrier protein | cytosol | 2.3.1.15 | (BD19_RS02280 or WP_001272796.1) or (BD19_RS18235 and BD19_RS07470) | -
1-octadec-7-enoyl-sn-glycerol 3-phosphate O-acyltransferase (n-C18:1) | 1-octadec-11-enoyl-sn-glycerol 3-phosphate + cis-octadec-11-enoyl-[acyl-carrier protein] (n-C18:1) → acyl carrier protein + 1,2-dioctadec-11-enoyl-sn-glycerol 3-phosphate | cytosol | 2.3.1.51 | BD19_RS07670 or WP_000965712.1 | -
Lysophospholipase L1 (2-acylglycerophosphotidate, n-C18:1) | 1-octadec-11-enoyl-sn-glycerol 3-phosphate + Water → Glycerol 3-phosphate + proton + octadecenoate (n-C18:1) | cytosol | 3.1.1.5 | WP_000487669.1 or BD19_RS03545 | -
Glycerol-3-Phosphate Dehydrogenase (NAD) | Glycerol 3-phosphate + Nicotinamide adenine dinucleotide ⇌ Dihydroxyacetone phosphate + proton + Nicotinamide adenine dinucleotide - reduced | cytosol | 1.1.1.94 | BD19_RS04905 or BD19_RS04905 | -
Alkaline Phosphatase | Dihydroxyacetone phosphate + Water → glycerone + hydrogenphosphate | cytosol | 3.1.3.1 | (WP_000814404.1 or BD19_RS21855) or WP_000114251.1 | -
Acyl-CoA:glycerone-phosphate O-acyltransferase | Acyl coenzyme A + Dihydroxyacetone phosphate ⇌ 1-acylglycerone 3-phosphate(2-) + Coenzyme A + proton | cytosol | - | WP_001122785.1 or BD19_RS02445 | -
glycerol-3-phosphate dehydrogenase (NADP) | Glycerol 3-phosphate + Nicotinamide adenine dinucleotide phosphate → Dihydroxyacetone phosphate + proton + Nicotinamide adenine dinucleotide phosphate - reduced | cytosol | 1.1.1.94 | BD19_RS04905 or BD19_RS04905 | -
glycerol-3-phosphate dehydrogenase (ubiquinone-8) | Glycerol 3-phosphate + Ubiquinone-8 → Dihydroxyacetone phosphate + Ubiquinol-8 | cytosol | 1.1.99.5 | WP_000448158.1 | -
glycerol-3-phosphate dehydrogenase (menaquinone-8) | Glycerol 3-phosphate + Menaquinone 8 → Dihydroxyacetone phosphate + Menaquinol 8 | cytosol | 1.1.99.5 | BD19_RS05825 or ((WP_001209937.1 or BD19_RS11925) and BD19_RS11930) | -
glycerol-3-phosphate dehydrogenase (demethylmenaquinone-8) | 2-Demethylmenaquinone 8 + Glycerol 3-phosphate → 2-Demethylmenaquinol 8 + Dihydroxyacetone phosphate | cytosol | 1.1.99.5 | BD19_RS05825 or ((BD19_RS11925 or WP_001209937.1) and BD19_RS11930) | -
glycerol 3 phosphate dehydrogenase FAD irreversible | Flavin adenine dinucleotide oxidized + Glycerol 3-phosphate → Dihydroxyacetone phosphate + Flavin adenine dinucleotide reduced | cytosol | - | (BD19_RS11925 or WP_001209937.1) or BD19_RS05825 or BD19_RS11930 or WP_000448158.1 | -
Phosphatidylcholine:Sterol O-Acyltransferase | cholesterol + Phosphatidylcholine → lysophosphatidylcholine + cholesterol ester | cytosol | 2.3.1.43 | BD19_RS19740 or WP_000118801.1 or WP_000524953.1 | -
Lysolecithin 2,3-acylmutase | 2-Acyl-Sn-Glycero-3-Phosphocholine ⇌ lysophosphatidylcholine | cytosol | - | BD19_RS06940 or WP_000071137.1 | -
anteisoheptadecanoyl-Diacylglycerol kinase | 1,2-Dianteisoheptadecanoyl-sn-glycerol + ATP → ADP + proton + 1,2-dianteisoheptadecanoyl-sn-glycerol 3-phosphate (14-methyl-hexadecanoyl, anteiso-C17) | cytosol | 2.7.1.107 | BD19_RS02275 or WP_000002899.1 | -
anteisopentadecanoyl-Diacylglycerol kinase | 1,2-Dianteisopentadecanoyl-sn-glycerol + ATP → ADP + proton + 1,2-dianteisopentadecanoyl-sn-glycerol 3-phosphate (12-methyl-tetradecanoyl, anteiso-C15) | cytosol | 2.7.1.107 | BD19_RS02275 or WP_000002899.1 | -
isoheptadecanoyl-Diacylglycerol kinase | 1,2-Diisoheptadecanoyl-sn-glycerol + ATP → ADP + proton + 1,2-diisoheptadecanoyl-sn-glycerol 3-phosphate (15-methyl-hexadecanoyl, iso-C17) | cytosol | 2.7.1.107 | WP_000002899.1 or BD19_RS02275 | -
isohexadecanoyl-Diacylglycerol kinase | 1,2-Diisohexadecanoyl-sn-glycerol + ATP → ADP + proton + 1,2-diisohexadecanoyl-sn-glycerol 3-phosphate (14-methyl-pentadecanoyl, iso-C16) | cytosol | 2.7.1.107 | BD19_RS02275 or WP_000002899.1 | -
isopentadecanoyl-Diacylglycerol kinase | 1,2-Diisopentadecanoyl-sn-glycerol + ATP → ADP + proton + 1,2-diisopentadecanoyl-sn-glycerol 3-phosphate (13-methyl-tetradecanoyl, iso-C15) | cytosol | 2.7.1.107 | BD19_RS02275 or WP_000002899.1 | -
isotetradecanoyl-Diacylglycerol kinase | 1,2-Diisotetradecanoyl-sn-glycerol + ATP → ADP + proton + 1,2-diisotetradecanoyl-sn-glycerol 3-phosphate (12-methyl-tridecanoyl, iso-C14) | cytosol | 2.7.1.107 | BD19_RS02275 or WP_000002899.1 | -
Lysophospholipase L1 (2-acylglycerophosphoethanolamine, n-C12:0) | 1-Acyl-sn-glycero-3-phosphoethanolamine (n-C12:0) + Water → laurate + sn-Glycero-3-phosphoethanolamine + proton | cytosol | 3.1.1.5 | BD19_RS03545 or WP_000487669.1 | -
Glycerophosphodiester phosphodiesterase (Glycerophosphoethanolamine) | sn-Glycero-3-phosphoethanolamine + Water → Ethanolamine + Glycerol 3-phosphate + proton | cytosol | 3.1.4.46 | BD19_RS05735 or WP_000073560.1 | -
Lysophospholipase L1 (2-acylglycerophosphoethanolamine, n-C14:0) | 1-Acyl-sn-glycero-3-phosphoethanolamine (n-C14:0) + Water → sn-Glycero-3-phosphoethanolamine + proton + tetradecanoate (n-C14:0) | cytosol | 3.1.1.5 | WP_000487669.1 or BD19_RS03545 | -
Lysophospholipase L1 (2-acylglycerophosphoethanolamine, n-C14:1) | 1-Acyl-sn-glycero-3-phosphoethanolamine (n-C14:1) + Water → sn-Glycero-3-phosphoethanolamine + proton + tetradecenoate (n-C14:1) | cytosol | 3.1.1.5 | WP_000487669.1 or BD19_RS03545 | -
Lysophospholipase L1 (2-acylglycerophosphoethanolamine, n-C16:0) | 1-Acyl-sn-glycero-3-phosphoethanolamine (n-C16:0) + Water → sn-Glycero-3-phosphoethanolamine + proton + Hexadecanoate (n-C16:0) | cytosol | 3.1.1.5 | WP_000487669.1 or BD19_RS03545 | -
Lysophospholipase L1 (2-acylglycerophosphoethanolamine, n-C16:1) | 1-Acyl-sn-glycero-3-phosphoethanolamine (n-C16:1) + Water → sn-Glycero-3-phosphoethanolamine + proton + Hexadecenoate (n-C16:1) | cytosol | 3.1.1.5 | BD19_RS03545 or WP_000487669.1 | -
Lysophospholipase L1 (2-acylglycerophosphoethanolamine, n-C18:0) | 1-Acyl-sn-glycero-3-phosphoethanolamine (n-C18:0) + Water → sn-Glycero-3-phosphoethanolamine + proton + octadecanoate (n-C18:0) | cytosol | 3.1.1.5 | WP_000487669.1 or BD19_RS03545 | -
Lysophospholipase L1 (2-acylglycerophosphoethanolamine, n-C18:1) | 1-Acyl-sn-glycero-3-phosphoethanolamine (n-C18:1) + Water → sn-Glycero-3-phosphoethanolamine + proton + octadecenoate (n-C18:1) | cytosol | 3.1.1.5 | WP_000487669.1 or BD19_RS03545 | -
Lysophospholipase L1 (2-acylglycerophosphoglycerol, n-C12:0) | 1-Acyl-sn-glycero-3-phosphoglycerol (n-C12:0) + Water → laurate + Glycerophosphoglycerol + proton | cytosol | 3.1.1.5 | WP_000487669.1 or BD19_RS03545 | -
Glycerophosphodiester phosphodiesterase (Glycerophosphoglycerol) | Glycerophosphoglycerol + Water → Glycerol 3-phosphate + Glycerol + proton | cytosol | 3.1.4.46 | WP_000073560.1 or BD19_RS05735 | -
Lysophospholipase L1 (2-acylglycerophosphoglycerol, n-C14:0) | 1-Acyl-sn-glycero-3-phosphoglycerol (n-C14:0) + Water → Glycerophosphoglycerol + proton + tetradecanoate (n-C14:0) | cytosol | 3.1.1.5 | WP_000487669.1 or BD19_RS03545 | -
Lysophospholipase L1 (2-acylglycerophosphoglycerol, n-C14:1) | 1-Acyl-sn-glycero-3-phosphoglycerol (n-C14:1) + Water → Glycerophosphoglycerol + proton + tetradecenoate (n-C14:1) | cytosol | 3.1.1.5 | WP_000487669.1 or BD19_RS03545 | -
Lysophospholipase L1 (2-acylglycerophosphoglycerol, n-C16:0) | 1-Acyl-sn-glycero-3-phosphoglycerol (n-C16:0) + Water → Glycerophosphoglycerol + proton + Hexadecanoate (n-C16:0) | cytosol | 3.1.1.5 | BD19_RS03545 or WP_000487669.1 | -
Lysophospholipase L1 (2-acylglycerophosphoglycerol, n-C16:1) | 1-Acyl-sn-glycero-3-phosphoglycerol (n-C16:1) + Water → Glycerophosphoglycerol + proton + Hexadecenoate (n-C16:1) | cytosol | 3.1.1.5 | WP_000487669.1 or BD19_RS03545 | -
Lysophospholipase L1 (2-acylglycerophosphoglycerol, n-C18:0) | 1-Acyl-sn-glycero-3-phosphoglycerol (n-C18:0) + Water → Glycerophosphoglycerol + proton + octadecanoate (n-C18:0) | cytosol | 3.1.1.5 | WP_000487669.1 or BD19_RS03545 | -
Lysophospholipase L1 (2-acylglycerophosphoglycerol, n-C18:1) | 1-Acyl-sn-glycero-3-phosphoglycerol (n-C18:1) + Water → Glycerophosphoglycerol + proton + octadecenoate (n-C18:1) | cytosol | 3.1.1.5 | BD19_RS03545 or WP_000487669.1 | -
Lysophospholipase L2 (2-acylglycerophosphotidate, n-C12:0) | 2-dodecanoyl-sn-glycerol 3-phosphate + Water → laurate + Glycerol 3-phosphate + 2 proton | cytosol | 3.1.1.5 | BD19_RS03545 or WP_000487669.1 | -
Lysophospholipase L2 (2-acylglycerophosphotidate, n-C14:0) | 2-tetradecanoyl-sn-glycerol 3-phosphate + Water → Glycerol 3-phosphate + 2 proton + tetradecanoate (n-C14:0) | cytosol | 3.1.1.5 | BD19_RS03545 or WP_000487669.1 | -
Lysophospholipase L2 (2-acylglycerophosphotidate, n-C14:1) | 2-tetradec-7-enoyl-sn-glycerol 3-phosphate + Water → Glycerol 3-phosphate + 2 proton + tetradecenoate (n-C14:1) | cytosol | 3.1.1.5 | BD19_RS03545 or WP_000487669.1 | -
Lysophospholipase L2 (2-acylglycerophosphotidate, n-C16:0) | 2-hexadecanoyl-sn-glycerol 3-phosphate + Water → Glycerol 3-phosphate + 2 proton + Hexadecanoate (n-C16:0) | cytosol | 3.1.1.5 | WP_000487669.1 or BD19_RS03545 | -
Lysophospholipase L2 (2-acylglycerophosphotidate, n-C16:1) | 2-hexadec-9-enoyl-sn-glycerol 3-phosphate + Water → Glycerol 3-phosphate + 2 proton + Hexadecenoate (n-C16:1) | cytosol | 3.1.1.5 | WP_000487669.1 or BD19_RS03545 | -
Lysophospholipase L2 (2-acylglycerophosphotidate, n-C18:0) | 2-octadecanoyl-sn-glycerol 3-phosphate + Water → Glycerol 3-phosphate + 2 proton + octadecanoate (n-C18:0) | cytosol | 3.1.1.5 | BD19_RS03545 or WP_000487669.1 | -
Lysophospholipase L2 (2-acylglycerophosphotidate, n-C18:1) | 2-octadec-11-enoyl-sn-glycerol 3-phosphate + Water → Glycerol 3-phosphate + 2 proton + octadecenoate (n-C18:1) | cytosol | 3.1.1.5 | BD19_RS03545 or WP_000487669.1 | -
Lysophospholipase L2 (2-acylglycerophosphoethanolamine, n-C12:0) | 2-Acyl-sn-glycero-3-phosphoethanolamine (n-C12:0) + Water → laurate + sn-Glycero-3-phosphoethanolamine + proton | cytosol | 3.1.1.5 | WP_000487669.1 or BD19_RS03545 | -
Lysophospholipase L2 (2-acylglycerophosphoethanolamine, n-C14:0) | 2-Acyl-sn-glycero-3-phosphoethanolamine (n-C14:0) + Water → sn-Glycero-3-phosphoethanolamine + proton + tetradecanoate (n-C14:0) | cytosol | 3.1.1.5 | WP_000487669.1 or BD19_RS03545 | -
Lysophospholipase L2 (2-acylglycerophosphoethanolamine, n-C14:1) | 2-Acyl-sn-glycero-3-phosphoethanolamine (n-C14:1) + Water → sn-Glycero-3-phosphoethanolamine + proton + tetradecenoate (n-C14:1) | cytosol | 3.1.1.5 | BD19_RS03545 or WP_000487669.1 | -
Lysophospholipase L2 (2-acylglycerophosphoethanolamine, n-C16:0) | 2-Acyl-sn-glycero-3-phosphoethanolamine (n-C16:0) + Water → sn-Glycero-3-phosphoethanolamine + proton + Hexadecanoate (n-C16:0) | cytosol | 3.1.1.5 | BD19_RS03545 or WP_000487669.1 | -
Lysophospholipase L2 (2-acylglycerophosphoethanolamine, n-C16:1) | 2-Acyl-sn-glycero-3-phosphoethanolamine (n-C16:1) + Water → sn-Glycero-3-phosphoethanolamine + proton + Hexadecenoate (n-C16:1) | cytosol | 3.1.1.5 | WP_000487669.1 or BD19_RS03545 | -
Lysophospholipase L2 (2-acylglycerophosphoethanolamine, n-C18:0) | 2-Acyl-sn-glycero-3-phosphoethanolamine (n-C18:0) + Water → sn-Glycero-3-phosphoethanolamine + proton + octadecanoate (n-C18:0) | cytosol | 3.1.1.5 | BD19_RS03545 or WP_000487669.1 | -
Lysophospholipase L2 (2-acylglycerophosphoethanolamine, n-C18:1) | 2-Acyl-sn-glycero-3-phosphoethanolamine (n-C18:1) + Water → sn-Glycero-3-phosphoethanolamine + proton + octadecenoate (n-C18:1) | cytosol | 3.1.1.5 | WP_000487669.1 or BD19_RS03545 | -
Lysophospholipase L2 (2-acylglycerophosphoglycerol, n-C12:0) | 2-Acyl-sn-glycero-3-phosphoglycerol (n-C12:0) + Water → laurate + Glycerophosphoglycerol + proton | cytosol | 3.1.1.5 | WP_000487669.1 or BD19_RS03545 | -
Lysophospholipase L2 (2-acylglycerophosphoglycerol, n-C14:0) | 2-Acyl-sn-glycero-3-phosphoglycerol (n-C14:0) + Water → Glycerophosphoglycerol + proton + tetradecanoate (n-C14:0) | cytosol | 3.1.1.5 | BD19_RS03545 or WP_000487669.1 | -
Lysophospholipase L2 (2-acylglycerophosphoglycerol, n-C14:1) | 2-Acyl-sn-glycero-3-phosphoglycerol (n-C14:1) + Water → Glycerophosphoglycerol + proton + tetradecenoate (n-C14:1) | cytosol | 3.1.1.5 | WP_000487669.1 or BD19_RS03545 | -
Lysophospholipase L2 (2-acylglycerophosphoglycerol, n-C16:0) | 2-Acyl-sn-glycero-3-phosphoglycerol (n-C16:0) + Water → Glycerophosphoglycerol + proton + Hexadecanoate (n-C16:0) | cytosol | 3.1.1.5 | WP_000487669.1 or BD19_RS03545 | -
Lysophospholipase L2 (2-acylglycerophosphoglycerol, n-C16:1) | 2-Acyl-sn-glycero-3-phosphoglycerol (n-C16:1) + Water → Glycerophosphoglycerol + proton + Hexadecenoate (n-C16:1) | cytosol | 3.1.1.5 | BD19_RS03545 or WP_000487669.1 | -
Lysophospholipase L2 (2-acylglycerophosphoglycerol, n-C18:0) | 2-Acyl-sn-glycero-3-phosphoglycerol (n-C18:0) + Water → Glycerophosphoglycerol + proton + octadecanoate (n-C18:0) | cytosol | 3.1.1.5 | WP_000487669.1 or BD19_RS03545 | -
Lysophospholipase L2 (2-acylglycerophosphoglycerol, n-C18:1) | 2-Acyl-sn-glycero-3-phosphoglycerol (n-C18:1) + Water → Glycerophosphoglycerol + proton + octadecenoate (n-C18:1) | cytosol | 3.1.1.5 | BD19_RS03545 or WP_000487669.1 | -
Serine-phosphoethanolamine ethanolaminephosphohydrolase | Water + Serine phosphoethanolamine ⇌ O-phosphonatoethanaminium(1-) + proton + L-serine | cytosol | - | BD19_RS07580 | -
Phosphoethanolamine Cytidyltransferase | CTP + O-phosphonatoethanaminium(1-) + proton → CDP-ethanolamine(1-) + Diphosphate | cytosol | 2.7.7.14 | BD19_RS20770 | -
Alkyl Acylglycerol Phosphoethanolamine Transferase | 1-alkyl 2-acylglycerol + CDP-ethanolamine(1-) + proton → 1-alkyl 2-acylglycerol 3-phosphoethanolamine + CMP + Water | cytosol | - | WP_000964131.1 or BD19_RS23140 | -
S-Adenosyl-L-Methionine:Ethanolamine-Phosphate N-Methyltransferase | S-Adenosyl-L-methionine + O-phosphonatoethanaminium(1-) ⇌ N-methylethanolaminium phosphate(1-) + S-Adenosyl-L-homocysteine + proton | cytosol | 2.1.1.103 | WP_000139093.1 | -
CTP:N-methylethanolamine-phosphate cytidylyltransferase | N-methylethanolaminium phosphate(1-) + CTP + proton ⇌ CDP-N-methylethanolamine + Diphosphate | cytosol | - | BD19_RS09525 or WP_000246147.1 | -

Subsystem: Glycerophospholipid metabolism